A KEGG organism pathway
Organism: Metabacillus dongyingensis (Prokaryotes > Bacteria > Bacilli > Metabacillus) (part 3 of 3)
Genes are placed on KEGG's reference pathway by orthology. The organism may not use every step.

Further reactions
- N-Acetyl-L-glutamate 5-semialdehyde <=> N-Acetyl-L-glutamate 5-phosphate. N-Acetyl-L-glutamate 5-semialdehyde + Orthophosphate + NADP+ <=> N-Acetyl-L-glutamate 5-phosphate + NADPH + H+ (R03443, EC 1.2.1.38). Catalysed by N-acetyl-gamma-glutamyl-phosphate reductase: argC (K8L98_05745).
- S-Adenosylmethioninamine + Putrescine <=> Spermidine. S-Adenosylmethioninamine + Putrescine <=> 5'-Methylthioadenosine + Spermidine (R01920, EC 2.5.1.16). Catalysed by spermidine synthase: speE (K8L98_24005).
- sn-Glycerol 3-phosphate <=> Glycerone phosphate. sn-Glycerol 3-phosphate + NAD+ <=> Glycerone phosphate + NADH + H+ (R00842, EC 1.1.1.94). Catalysed by glycerol-3-phosphate dehydrogenase (NAD(P)+): K8L98_16535.
- sn-Glycerol 3-phosphate <=> Glycerone phosphate. sn-Glycerol 3-phosphate + NADP+ <=> Glycerone phosphate + NADPH + H+ (R00844, EC 1.1.1.94). Catalysed by glycerol-3-phosphate dehydrogenase (NAD(P)+): K8L98_16535.
- sn-Glycerol 3-phosphate <=> Glycerone phosphate. sn-Glycerol 3-phosphate + FAD <=> Glycerone phosphate + FADH2 (R00848, EC 1.1.5.3). Catalysed by glycerol-3-phosphate dehydrogenase: K8L98_04050.
- sn-Glycerol 3-phosphate <=> 1-Acyl-sn-glycerol 3-phosphate. Acyl phosphate + sn-Glycerol 3-phosphate <=> 1-Acyl-sn-glycerol 3-phosphate + Orthophosphate (R12241, EC 2.3.1.275). Catalysed by acyl phosphate:glycerol-3-phosphate acyltransferase: plsY (K8L98_12355).
- D-Ribulose 5-phosphate <=> D-Xylulose 5-phosphate (R01529, EC 5.1.3.1). Catalysed by ribulose-phosphate 3-epimerase: rpe (K8L98_10775).
- 2-Polyprenyl-6-methoxy-1,4-benzoquinone <=> 2-Polyprenyl-3-methyl-6-methoxy-1,4-benzoquinone. 2-Polyprenyl-6-methoxy-1,4-benzoquinone + S-Adenosyl-L-methionine <=> 2-Polyprenyl-3-methyl-6-methoxy-1,4-benzoquinone + S-Adenosyl-L-homocysteine (R08774). Catalysed by demethylmenaquinone methyltransferase / 2-methoxy-6-polyprenyl-1,4-benzoquinol methylase: K8L98_16495.
- D-Fructose 6-phosphate <=> D-Fructose 1,6-bisphosphate. ATP + D-Fructose 6-phosphate <=> ADP + D-Fructose 1,6-bisphosphate (R00756, EC 2.7.1.11). Catalysed by 6-phosphofructokinase 1: pfkA (K8L98_19015), K8L98_22245.
- D-Fructose 1,6-bisphosphate <=> Glycerone phosphate + D-Glyceraldehyde 3-phosphate (R01068, EC 4.1.2.13). Catalysed by fructose-bisphosphate aldolase, class II: K8L98_23870.
- D-Glyceraldehyde 3-phosphate <=> Glycerone phosphate (R01015, EC 5.3.1.1). Catalysed by triosephosphate isomerase (TIM): tpiA (K8L98_22630).
- D-Glyceraldehyde 3-phosphate <=> 3-Phospho-D-glyceroyl phosphate. D-Glyceraldehyde 3-phosphate + Orthophosphate + NAD+ <=> 3-Phospho-D-glyceroyl phosphate + NADH + H+ (R01061, EC 1.2.1.12, 1.2.1.59). Catalysed by glyceraldehyde 3-phosphate dehydrogenase (phosphorylating): gap (K8L98_22640); glyceraldehyde-3-phosphate dehydrogenase (NAD(P)+) (phosphorylating): K8L98_18930.
- D-Glyceraldehyde 3-phosphate <=> 3-Phospho-D-glyceroyl phosphate. D-Glyceraldehyde 3-phosphate + Orthophosphate + NADP+ <=> 3-Phospho-D-glyceroyl phosphate + NADPH + H+ (R01063, EC 1.2.1.59). Catalysed by glyceraldehyde-3-phosphate dehydrogenase (NAD(P)+) (phosphorylating): K8L98_18930.
- D-Glyceraldehyde 3-phosphate + D-Fructose 6-phosphate <=> D-Erythrose 4-phosphate + D-Xylulose 5-phosphate. D-Fructose 6-phosphate + D-Glyceraldehyde 3-phosphate <=> D-Erythrose 4-phosphate + D-Xylulose 5-phosphate (R01067, EC 2.2.1.1). Catalysed by transketolase: tkt (K8L98_12130).
- D-Glyceraldehyde 3-phosphate + Sedoheptulose 7-phosphate <=> D-Xylulose 5-phosphate + D-Ribose 5-phosphate. Sedoheptulose 7-phosphate + D-Glyceraldehyde 3-phosphate <=> D-Ribose 5-phosphate + D-Xylulose 5-phosphate (R01641, EC 2.2.1.1). Catalysed by transketolase: tkt.
- D-Ribose 5-phosphate <=> 5-Phospho-alpha-D-ribose 1-diphosphate. ATP + D-Ribose 5-phosphate <=> AMP + 5-Phospho-alpha-D-ribose 1-diphosphate (R01049, EC 2.7.6.1). Catalysed by ribose-phosphate pyrophosphokinase: K8L98_00340.
- D-Ribose 5-phosphate <=> D-Ribulose 5-phosphate (R01056, EC 5.3.1.6). Catalysed by ribose 5-phosphate isomerase A: rpiA (K8L98_13055); ribose 5-phosphate isomerase B: rpiB (K8L98_11960), rpiB (K8L98_23780).
- D-Glyceraldehyde 3-phosphate + Sedoheptulose 7-phosphate <=> D-Erythrose 4-phosphate + D-Fructose 6-phosphate. Sedoheptulose 7-phosphate + D-Glyceraldehyde 3-phosphate <=> D-Erythrose 4-phosphate + D-Fructose 6-phosphate (R08575, EC 2.2.1.2). Catalysed by transaldolase: fsa (K8L98_23865).
- D-Fructose 6-phosphate <=> D-Fructose 1,6-bisphosphate. D-Fructose 1,6-bisphosphate + H2O <=> D-Fructose 6-phosphate + Orthophosphate (R00762, EC 3.1.3.11). Catalysed by fructose-1,6-bisphosphatase II: glpX (K8L98_23855).
- 2-Oxoadipate <=> Glutaryl-CoA. 2-Oxoadipate + CoA + NAD+ <=> Glutaryl-CoA + CO2 + NADH + H+ (R01933, EC 1.2.1.-). Catalysed by dihydrolipoyl dehydrogenase: lpdA; 2-oxoglutarate dehydrogenase E2 component (dihydrolipoamide succinyltransferase): odhB.
- Indole <=> L-Tryptophan. L-Serine + Indole <=> L-Tryptophan + H2O (R00674, EC 4.2.1.20). Catalysed by tryptophan synthase alpha chain: trpA; tryptophan synthase beta chain: trpB.
- S-Adenosyl-L-methionine <=> S-Adenosylmethioninamine. S-Adenosyl-L-methionine + H+ <=> S-Adenosylmethioninamine + CO2 (R00178, EC 4.1.1.50). Catalysed by S-adenosylmethionine decarboxylase: speD (K8L98_12840), speD (K8L98_18925).
- 2,3,4,5-Tetrahydrodipicolinate <=> N-Acetyl-L-2-amino-6-oxopimelate. 2,3,4,5-Tetrahydrodipicolinate + Acetyl-CoA + H2O <=> N-Acetyl-L-2-amino-6-oxopimelate + CoA (R04364, EC 2.3.1.89). Catalysed by tetrahydrodipicolinate N-acetyltransferase: dapD (K8L98_09680).
- L-Arginine <=> Urea + L-Ornithine. L-Arginine + H2O <=> L-Ornithine + Urea (R00551, EC 3.5.3.1). Catalysed by arginase: rocF (K8L98_01040).
- L-Arginine <=> Agmatine. L-Arginine <=> Agmatine + CO2 (R00566, EC 4.1.1.19). Catalysed by arginine decarboxylase: K8L98_10040.
- Agmatine <=> Putrescine. Agmatine + H2O <=> Putrescine + Urea (R01157, EC 3.5.3.11). Catalysed by agmatinase: speB (K8L98_24000).
- Propanoyl-CoA <=> (S)-Methylmalonyl-CoA. ATP + Propanoyl-CoA + HCO3- <=> ADP + Orthophosphate + (S)-Methylmalonyl-CoA (R01859, EC 6.4.1.3). Catalysed by propionyl-CoA carboxylase beta subunit: K8L98_17140.
- Prephenate <=> 3-(4-Hydroxyphenyl)pyruvate. Prephenate + NAD+ <=> 3-(4-Hydroxyphenyl)pyruvate + CO2 + NADH + H+ (R01728, EC 1.3.1.12). Catalysed by prephenate dehydrogenase: K8L98_16425.
- Isocitrate <=> Oxalosuccinate. Isocitrate + NADP+ <=> Oxalosuccinate + NADPH + H+ (R01899, EC 1.1.1.42). Catalysed by isocitrate dehydrogenase: icd (K8L98_18985).
- Oxalosuccinate <=> 2-Oxoglutarate. Oxalosuccinate <=> 2-Oxoglutarate + CO2 (R00268, EC 1.1.1.42). Catalysed by isocitrate dehydrogenase: icd.
- (S)-Malate <=> Oxaloacetate. (S)-Malate + Quinone <=> Oxaloacetate + Hydroquinone (R00361, EC 1.1.5.4). Catalysed by malate dehydrogenase (quinone): K8L98_06535.
- (S)-Malate <=> Fumarate. (S)-Malate <=> Fumarate + H2O (R01082, EC 4.2.1.2). Catalysed by fumarate hydratase, class I: K8L98_03295; fumarate hydratase, class II: fumC (K8L98_22170).
- D-Glucose 1-phosphate <=> alpha-D-Glucose 6-phosphate (R00959, EC 5.4.2.2). Catalysed by phosphoglucomutase: K8L98_04055.
- alpha-D-Glucose 6-phosphate <=> beta-D-Glucose 6-phosphate (R02739, EC 5.3.1.9). Catalysed by glucose-6-phosphate isomerase: K8L98_20970.
- beta-D-Glucose 6-phosphate <=> D-Glucono-1,5-lactone 6-phosphate. beta-D-Glucose 6-phosphate + NADP+ <=> D-Glucono-1,5-lactone 6-phosphate + NADPH + H+ (R02736, EC 1.1.1.363, 1.1.1.49). Catalysed by glucose-6-phosphate 1-dehydrogenase: zwf (K8L98_17105).
- D-Glucono-1,5-lactone 6-phosphate <=> 6-Phospho-D-gluconate. D-Glucono-1,5-lactone 6-phosphate + H2O <=> 6-Phospho-D-gluconate (R02035, EC 3.1.1.31). Catalysed by 6-phosphogluconolactonase: K8L98_08010.
- 6-Phospho-D-gluconate <=> D-Ribulose 5-phosphate. 6-Phospho-D-gluconate + NADP+ <=> D-Ribulose 5-phosphate + CO2 + NADPH + H+ (R01528, EC 1.1.1.44). Catalysed by 6-phosphogluconate dehydrogenase: gndA (K8L98_17120), gnd (K8L98_22255).
- 6-Phospho-D-gluconate <=> D-Ribulose 5-phosphate. 6-Phospho-D-gluconate + NAD+ <=> D-Ribulose 5-phosphate + CO2 + NADH + H+ (R10221, EC 1.1.1.343). Catalysed by 6-phosphogluconate dehydrogenase: gndA, gnd.
- beta-D-Glucose 6-phosphate <=> D-Glucono-1,5-lactone 6-phosphate. beta-D-Glucose 6-phosphate + NAD+ <=> D-Glucono-1,5-lactone 6-phosphate + NADH + H+ (R10907, EC 1.1.1.363). Catalysed by glucose-6-phosphate 1-dehydrogenase: zwf.
- alpha-D-Glucose 6-phosphate <=> beta-D-Fructose 6-phosphate (R02740, EC 5.3.1.9). Catalysed by glucose-6-phosphate isomerase: K8L98_20970.
- alpha-D-Glucose 6-phosphate <=> D-Fructose 6-phosphate (R13199, EC 5.3.1.9). Catalysed by glucose-6-phosphate isomerase: K8L98_20970.
- D-Glucose 1-phosphate <=> D-Glucose 6-phosphate (R08639, EC 5.4.2.2). Catalysed by phosphoglucomutase: K8L98_04055.
- D-Glucose 6-phosphate <=> D-Glucose. ATP + D-Glucose <=> ADP + D-Glucose 6-phosphate (R00299, EC 2.7.1.2). Catalysed by glucokinase: K8L98_17615, K8L98_23370.
- D-Gluconic acid <=> 6-Phospho-D-gluconate. ATP + D-Gluconic acid <=> ADP + 6-Phospho-D-gluconate (R01737, EC 2.7.1.12). Catalysed by gluconokinase: gntK (K8L98_22250).
- D-Glucose 6-phosphate <=> D-Fructose 6-phosphate (R00771, EC 5.3.1.9). Catalysed by glucose-6-phosphate isomerase: K8L98_20970.
- 1D-myo-Inositol 3-phosphate <=> myo-Inositol. 1D-myo-Inositol 3-phosphate + H2O <=> myo-Inositol + Orthophosphate (R01187, EC 3.1.3.25). Catalysed by myo-inositol-1(or 4)-monophosphatase: K8L98_10170.
- myo-Inositol <=> 2,4,6/3,5-Pentahydroxycyclohexanone. myo-Inositol + NAD+ <=> 2,4,6/3,5-Pentahydroxycyclohexanone + NADH + H+ (R01183, EC 1.1.1.18). Catalysed by myo-inositol 2-dehydrogenase / D-chiro-inositol 1-dehydrogenase: iolG (K8L98_05315), K8L98_07740, K8L98_20360.
- Starch <=> D-Glucose 1-phosphate. Starch + Orthophosphate <=> Amylose + D-Glucose 1-phosphate (R02111, EC 2.4.1.1). Catalysed by glycogen phosphorylase: K8L98_19975; pullulanase: pulA (K8L98_19500).
- Starch <=> Maltose + Dextrin. Starch <=> Dextrin + Maltose (R02112, EC 3.2.1.1, 3.2.1.133). Catalysed by alpha-amylase: K8L98_16395, K8L98_24415; cyclomaltodextrinase / maltogenic alpha-amylase / neopullulanase: K8L98_05600, K8L98_08205.
- Maltodextrin <=> Maltose. Maltodextrin + H2O <=> Maltose (R11262, EC 3.2.1.1, 3.2.1.133). Catalysed by alpha-amylase: K8L98_16395, K8L98_24415; cyclomaltodextrinase / maltogenic alpha-amylase / neopullulanase: K8L98_05600, K8L98_08205.
- L-Homoserine <=> O-Succinyl-L-homoserine. Succinyl-CoA + L-Homoserine <=> CoA + O-Succinyl-L-homoserine (R01777, EC 2.3.1.46). Catalysed by homoserine O-succinyltransferase/O-acetyltransferase: metA (K8L98_15940).
- O-Succinyl-L-homoserine <=> Succinate + L-Cystathionine. O-Succinyl-L-homoserine + L-Cysteine <=> L-Cystathionine + Succinate (R03260, EC 2.5.1.48). Catalysed by cystathionine gamma-synthase: K8L98_06220.
- Succinate <=> Succinyl-CoA. ATP + Succinate + CoA <=> ADP + Orthophosphate + Succinyl-CoA (R00405, EC 6.2.1.5). Catalysed by succinyl-CoA synthetase alpha subunit: sucD (K8L98_10930); succinyl-CoA synthetase beta subunit: sucC (K8L98_10925).
- Succinate <=> Fumarate. Quinone + Succinate <=> Hydroquinone + Fumarate (R02164, EC 1.3.5.1). Catalysed by succinate dehydrogenase flavoprotein subunit: sdhA (K8L98_18735); succinate dehydrogenase iron-sulfur subunit: sdhB (K8L98_18730); succinate dehydrogenase cytochrome b subunit: K8L98_18740.
- L-Threonine <=> 2-Oxobutanoate. L-Threonine <=> 2-Oxobutanoate + Ammonia (R00996, EC 4.3.1.19). Catalysed by threonine dehydratase: ilvA.
- Penicillin <=> 6-Aminopenicillanate. Penicillin + H2O <=> Carboxylate + 6-Aminopenicillanate (R02170, EC 3.5.1.11). Catalysed by penicillin G amidase: K8L98_05630.
- Penicillin <=> Penicilloic acid. Penicillin + H2O <=> Penicilloic acid (R06363, EC 3.5.2.6). Catalysed by beta-lactamase class A: K8L98_08170.
- Fe-coproporphyrin III <=> Coproporphyrin III. Fe-coproporphyrin III + 2 H+ <=> Coproporphyrin III + Fe2+ (R11329, EC 4.99.1.9). Catalysed by protoporphyrin/coproporphyrin ferrochelatase: hemH.
- Aminofructose 6-phosphate <=> Iminoerythrose 4-phosphate. Aminofructose 6-phosphate + D-Ribose 5-phosphate <=> Iminoerythrose 4-phosphate + Sedoheptulose 7-phosphate (R06590, EC 2.2.1.1). Catalysed by transketolase: tkt.
- AMP <=> ADP. ATP + AMP <=> 2 ADP (R00127, EC 2.7.4.3). Catalysed by adenylate kinase: K8L98_00850.
- IMP <=> 1-(5'-Phosphoribosyl)-5-formamido-4-imidazolecarboxamide. IMP + H2O <=> 1-(5'-Phosphoribosyl)-5-formamido-4-imidazolecarboxamide (R01127, EC 3.5.4.10). Catalysed by phosphoribosylaminoimidazolecarboxamide formyltransferase / IMP cyclohydrolase: purH (K8L98_01810).
- IMP <=> Xanthosine 5'-phosphate. IMP + NAD+ + H2O <=> Xanthosine 5'-phosphate + NADH + H+ (R01130, EC 1.1.1.205). Catalysed by IMP dehydrogenase: guaB (K8L98_00085).
- Xanthosine 5'-phosphate <=> Xanthine. Xanthosine 5'-phosphate + Diphosphate <=> Xanthine + 5-Phospho-alpha-D-ribose 1-diphosphate (R02142, EC 2.4.2.22, 2.4.2.8). Catalysed by hypoxanthine phosphoribosyltransferase: hpt (K8L98_00435); xanthine phosphoribosyltransferase: K8L98_16135.
- Xanthosine 5'-phosphate <=> Xanthosine. Xanthosine 5'-phosphate + H2O <=> Xanthosine + Orthophosphate (R02719, EC 3.1.3.5). Catalysed by 5'-nucleotidase: K8L98_08905; 2',3'-cyclic-nucleotide 2'-phosphodiesterase / 3'-nucleotidase / 5'-nucleotidase: K8L98_03210.
- Xanthosine <=> Xanthine. Xanthosine + H2O <=> Xanthine + D-Ribose (R02143, EC 3.2.2.1). Catalysed by purine nucleosidase: K8L98_05635, K8L98_07305.
- Xanthosine <=> Xanthine. Xanthosine + Orthophosphate <=> Xanthine + alpha-D-Ribose 1-phosphate (R02297, EC 2.4.2.1). Catalysed by purine-nucleoside phosphorylase: K8L98_16900; purine-nucleoside phosphorylase: deoD (K8L98_14140).
- L-Asparagine <=> L-Aspartate. L-Asparagine + H2O <=> L-Aspartate + Ammonia (R00485, EC 3.5.1.1). Catalysed by L-asparaginase: K8L98_02125, K8L98_16610.
- Sulfate <=> Adenylyl sulfate. ATP + Sulfate <=> Diphosphate + Adenylyl sulfate (R00529, EC 2.7.7.4). Catalysed by sulfate adenylyltransferase: sat (K8L98_10675).
- L-Asparagine <=> L-Aspartate. ATP + L-Aspartate + L-Glutamine + H2O <=> AMP + Diphosphate + L-Asparagine + L-Glutamate (R00578, EC 6.3.5.4). Catalysed by asparagine synthase (glutamine-hydrolysing): asnB (K8L98_05565), K8L98_13345, asnB (K8L98_19680).
- N-Acetylornithine <=> L-Ornithine. N-Acetylornithine + H2O <=> Acetate + L-Ornithine (R00669, EC 3.5.1.16). Catalysed by acetylornithine deacetylase: K8L98_03115, K8L98_14370.
- (S)-Lactate <=> Pyruvate. (S)-Lactate + NAD+ <=> Pyruvate + NADH + H+ (R00703, EC 1.1.1.27). Catalysed by L-lactate dehydrogenase: K8L98_22445.
- Ethanol <=> Acetaldehyde. Ethanol + NAD+ <=> Acetaldehyde + NADH + H+ (R00754, EC 1.1.1.1). Catalysed by S-(hydroxymethyl)glutathione dehydrogenase / alcohol dehydrogenase: K8L98_06810, UNJ81340.1.
- 5-Phosphoribosylamine <=> 5-Phospho-alpha-D-ribose 1-diphosphate. 5-Phosphoribosylamine + Diphosphate + L-Glutamate <=> L-Glutamine + 5-Phospho-alpha-D-ribose 1-diphosphate + H2O (R01072, EC 2.4.2.14). Catalysed by amidophosphoribosyltransferase: purF (K8L98_01795).
- L-Leucine <=> 4-Methyl-2-oxopentanoate. L-Leucine + H2O + NAD+ <=> 4-Methyl-2-oxopentanoate + Ammonia + NADH + H+ (R01088, EC 1.4.1.9). Catalysed by leucine dehydrogenase: bcd.
- L-Leucine <=> 4-Methyl-2-oxopentanoate. L-Leucine + 2-Oxoglutarate <=> 4-Methyl-2-oxopentanoate + L-Glutamate (R01090, EC 2.6.1.42). Catalysed by branched-chain amino acid aminotransferase: ilvE.
- Butanoyl-CoA <=> Crotonoyl-CoA. Butanoyl-CoA + FAD <=> FADH2 + Crotonoyl-CoA (R01175, EC 1.3.8.1, 1.3.8.7). Catalysed by butyryl-CoA dehydrogenase: K8L98_23955; acyl-CoA dehydrogenase: K8L98_10045, K8L98_13470.
- alpha-D-Glucose <=> beta-D-Glucose (R01602, EC 5.1.3.3). Catalysed by aldose 1-epimerase: K8L98_01925.
- beta-D-Glucose <=> beta-D-Glucose 6-phosphate. ATP + beta-D-Glucose <=> ADP + beta-D-Glucose 6-phosphate (R01600, EC 2.7.1.2). Catalysed by glucokinase: K8L98_17615, K8L98_23370.
- Apo-[acyl-carrier protein] <=> Acyl-carrier protein. CoA + Apo-[acyl-carrier protein] <=> Adenosine 3',5'-bisphosphate + Acyl-carrier protein (R01625, EC 2.7.8.7). Catalysed by holo-[acyl-carrier protein] synthase: acpS (K8L98_01345).
- alpha-D-Glucose <=> alpha-D-Glucose 6-phosphate. ATP + alpha-D-Glucose <=> ADP + alpha-D-Glucose 6-phosphate (R01786, EC 2.7.1.2). Catalysed by glucokinase: K8L98_17615, K8L98_23370.
- N-Acetylornithine <=> N-Acetyl-L-glutamate 5-semialdehyde. N-Acetylornithine + 2-Oxoglutarate <=> N-Acetyl-L-glutamate 5-semialdehyde + L-Glutamate (R02283, EC 2.6.1.11). Catalysed by acetylornithine/N-succinyldiaminopimelate aminotransferase: K8L98_05760.
- Prunasin <=> Mandelonitrile. Prunasin + H2O <=> Mandelonitrile + D-Glucose (R02558, EC 3.2.1.21). Catalysed by beta-glucosidase: K8L98_05445.
- N6-Acetyl-LL-2,6-diaminoheptanedioate <=> LL-2,6-Diaminoheptanedioate. N6-Acetyl-LL-2,6-diaminoheptanedioate + H2O <=> Acetate + LL-2,6-Diaminoheptanedioate (R02733, EC 3.5.1.47). Catalysed by N-acetyldiaminopimelate deacetylase: K8L98_09685.
- Prunasin <=> Amygdalin. Prunasin + D-Glucose <=> Amygdalin + H2O (R02985, EC 3.2.1.21). Catalysed by beta-glucosidase: K8L98_05445.
- (S)-3-Hydroxybutanoyl-CoA <=> Crotonoyl-CoA. (S)-3-Hydroxybutanoyl-CoA <=> Crotonoyl-CoA + H2O (R03026, EC 4.2.1.150). Catalysed by short-chain-enoyl-CoA hydratase: K8L98_08115.
- (S)-2-Methylbutanoyl-CoA <=> 2-Methylbut-2-enoyl-CoA. (S)-2-Methylbutanoyl-CoA + Acceptor <=> 2-Methylbut-2-enoyl-CoA + Reduced acceptor (R03172, EC 1.3.8.1, 1.3.8.7). Catalysed by butyryl-CoA dehydrogenase: K8L98_23955; acyl-CoA dehydrogenase: K8L98_10045, K8L98_13470.
- Links (S)-2-Methylbutanoyl-CoA and CoA. (S)-2-Methylbutanoyl-CoA + Enzyme N6-(dihydrolipoyl)lysine <=> CoA + [Dihydrolipoyllysine-residue (2-methylpropanoyl)transferase] S-(2-methylbutanoyl)dihydrolipoyllysine (R03174, EC 2.3.1.168). Catalysed by 2-oxoisovalerate dehydrogenase E2 component (dihydrolipoyl transacylase): K8L98_17205.
- (S,S)-Butane-2,3-diol <=> (S)-Acetoin. (S,S)-Butane-2,3-diol + NAD+ <=> (S)-Acetoin + NADH + H+ (R03707, EC 1.1.1.76). Catalysed by meso-butanediol dehydrogenase / (S,S)-butanediol dehydrogenase / diacetyl reductase: K8L98_10100, K8L98_22155.
- 5-Phosphoribosylamine <=> 5'-Phosphoribosylglycinamide. ATP + 5-Phosphoribosylamine + Glycine <=> ADP + Orthophosphate + 5'-Phosphoribosylglycinamide (R04144, EC 6.3.4.13). Catalysed by phosphoribosylamine---glycine ligase: purD (K8L98_01815).
- 5'-Phosphoribosylglycinamide <=> 5'-Phosphoribosyl-N-formylglycinamide. 10-Formyltetrahydrofolate + 5'-Phosphoribosylglycinamide <=> Tetrahydrofolate + 5'-Phosphoribosyl-N-formylglycinamide (R04325, EC 2.1.2.2). Catalysed by phosphoribosylglycinamide formyltransferase 1: purN (K8L98_01805).
- 5'-Phosphoribosyl-N-formylglycinamide <=> 2-(Formamido)-N1-(5'-phosphoribosyl)acetamidine. ATP + 5'-Phosphoribosyl-N-formylglycinamide + L-Glutamine + H2O <=> ADP + Orthophosphate + 2-(Formamido)-N1-(5'-phosphoribosyl)acetamidine + L-Glutamate (R04463, EC 6.3.5.3). Catalysed by phosphoribosylformylglycinamidine synthase subunit PurS: purS (K8L98_01780); phosphoribosylformylglycinamidine synthase subunit PurQ / glutaminase: purQ; phosphoribosylformylglycinamidine synthase subunit PurL: purL (K8L98_01790).
- 2-(Formamido)-N1-(5'-phosphoribosyl)acetamidine <=> Aminoimidazole ribotide. ATP + 2-(Formamido)-N1-(5'-phosphoribosyl)acetamidine <=> ADP + Orthophosphate + Aminoimidazole ribotide (R04208, EC 6.3.3.1). Catalysed by phosphoribosylformylglycinamidine cyclo-ligase: purM (K8L98_01800).
- Aminoimidazole ribotide <=> 5-Carboxyamino-1-(5-phospho-D-ribosyl)imidazole. ATP + Aminoimidazole ribotide + HCO3- <=> ADP + Orthophosphate + 5-Carboxyamino-1-(5-phospho-D-ribosyl)imidazole (R07404, EC 6.3.4.18). Catalysed by 5-(carboxyamino)imidazole ribonucleotide synthase: purK (K8L98_01765).
- 5-Carboxyamino-1-(5-phospho-D-ribosyl)imidazole <=> 1-(5-Phospho-D-ribosyl)-5-amino-4-imidazolecarboxylate (R07405, EC 5.4.99.18). Catalysed by 5-(carboxyamino)imidazole ribonucleotide mutase: purE (K8L98_01760).
- 1-(5-Phospho-D-ribosyl)-5-amino-4-imidazolecarboxylate <=> 1-(5'-Phosphoribosyl)-5-amino-4-(N-succinocarboxamide)-imidazole. ATP + 1-(5-Phospho-D-ribosyl)-5-amino-4-imidazolecarboxylate + L-Aspartate <=> ADP + Orthophosphate + 1-(5'-Phosphoribosyl)-5-amino-4-(N-succinocarboxamide)-imidazole (R04591, EC 6.3.2.6). Catalysed by phosphoribosylaminoimidazole-succinocarboxamide synthase: K8L98_01775.
- 1-(5'-Phosphoribosyl)-5-amino-4-(N-succinocarboxamide)-imidazole <=> 1-(5'-Phosphoribosyl)-5-amino-4-imidazolecarboxamide. 1-(5'-Phosphoribosyl)-5-amino-4-(N-succinocarboxamide)-imidazole <=> Fumarate + 1-(5'-Phosphoribosyl)-5-amino-4-imidazolecarboxamide (R04559, EC 4.3.2.2). Catalysed by adenylosuccinate lyase: purB (K8L98_01770).
- 1-(5'-Phosphoribosyl)-5-amino-4-imidazolecarboxamide <=> 1-(5'-Phosphoribosyl)-5-formamido-4-imidazolecarboxamide. 10-Formyltetrahydrofolate + 1-(5'-Phosphoribosyl)-5-amino-4-imidazolecarboxamide <=> Tetrahydrofolate + 1-(5'-Phosphoribosyl)-5-formamido-4-imidazolecarboxamide (R04560, EC 2.1.2.3). Catalysed by phosphoribosylaminoimidazolecarboxamide formyltransferase / IMP cyclohydrolase: purH.
- N6-Acetyl-LL-2,6-diaminoheptanedioate <=> N-Acetyl-L-2-amino-6-oxopimelate. N6-Acetyl-LL-2,6-diaminoheptanedioate + 2-Oxoglutarate <=> N-Acetyl-L-2-amino-6-oxopimelate + L-Glutamate (R04467, EC 2.6.1.-). Catalysed by aminotransferase: K8L98_09475.
- 2-Octaprenyl-6-methoxy-1,4-benzoquinone <=> 2-Octaprenyl-3-methyl-6-methoxy-1,4-benzoquinone. 2-Octaprenyl-6-methoxy-1,4-benzoquinone + S-Adenosyl-L-methionine <=> 2-Octaprenyl-3-methyl-6-methoxy-1,4-benzoquinone + S-Adenosyl-L-homocysteine (R04990). Catalysed by demethylmenaquinone methyltransferase / 2-methoxy-6-polyprenyl-1,4-benzoquinol methylase: K8L98_16495.
- meso-2,3-Butanediol <=> (R)-Acetoin. meso-2,3-Butanediol + NAD+ <=> (R)-Acetoin + NADH + H+ (R10505, EC 1.1.1.-). Catalysed by meso-butanediol dehydrogenase / (S,S)-butanediol dehydrogenase / diacetyl reductase: K8L98_10100, K8L98_22155.
- UDP-glucose <=> D-Glucose 1-phosphate. UTP + D-Glucose 1-phosphate <=> Diphosphate + UDP-glucose (R00289, EC 2.7.7.9). Catalysed by UTP--glucose-1-phosphate uridylyltransferase: galU (K8L98_13430), galU (K8L98_23200), galU (K8L98_23470), galU (K8L98_24540).
- D-Fructose <=> D-Fructose 6-phosphate. ATP + D-Fructose <=> ADP + D-Fructose 6-phosphate (R00760, EC 2.7.1.4). Catalysed by fructokinase: K8L98_20390, K8L98_24165.
- Sucrose <=> D-Fructose. Sucrose + H2O <=> D-Fructose + D-Glucose (R00801, EC 3.2.1.20, 3.2.1.26). Catalysed by alpha-glucosidase: K8L98_13105, K8L98_20915; beta-fructofuranosidase: K8L98_24160.
- (S)-3-Methyl-2-oxopentanoic acid + Enzyme N6-(lipoyl)lysine <=> [Dihydrolipoyllysine-residue (2-methylpropanoyl)transferase] S-(2-methylbutanoyl)dihydrolipoyllysine + CO2 (R04225, EC 1.2.4.4). Catalysed by 2-oxoisovalerate dehydrogenase E1 component subunit alpha: K8L98_17215; 2-oxoisovalerate dehydrogenase E1 component subunit beta: K8L98_17210.
- Enzyme N6-(dihydrolipoyl)lysine + NAD+ <=> Enzyme N6-(lipoyl)lysine + NADH + H+ (R07618, EC 1.8.1.4). Catalysed by dihydrolipoyl dehydrogenase: lpdA.
- Sinigrin-6-phosphate + H2O <=> Allyl isothiocyanate + Sulfate + D-Glucose 6-phosphate (R13792, EC 3.2.1.86). Catalysed by 6-phospho-beta-glucosidase: K8L98_05275, K8L98_14535.

Other genes on the map
- K8L98_03050: nitric oxide synthase oxygenase [K00491; EC 1.14.14.47]
- plsX (K8L98_10825): phosphate acyltransferase PlsX [K03621; EC 2.3.1.274]

This pathway is Biosynthesis of secondary metabolites - Metabacillus dongyingensis.
KEGG pathway mdg01110

Modules complete in this genome
- Valine/isoleucine biosynthesis, pyruvate => valine / 2-oxobutanoate => isoleucine (M00019)
- Cysteine biosynthesis, serine => cysteine (M00021)
- Shikimate pathway, phosphoenolpyruvate + erythrose-4P => chorismate (M00022)
- Riboflavin biosynthesis, plants and bacteria, GTP => riboflavin/FMN/FAD (M00125)
- C10-C20 isoprenoid biosynthesis, bacteria (M00364)
- Histidine biosynthesis, PRPP => histidine (M00026)
- Glyoxylate cycle (M00012)
- Menaquinone biosynthesis, chorismate (+ polyprenyl-PP) => menaquinol (M00116)
- Pantothenate biosynthesis, valine/L-aspartate => pantothenate (M00119)
- Threonine biosynthesis, aspartate => homoserine => threonine (M00018)
- C5 isoprenoid biosynthesis, non-mevalonate pathway (M00096)
- Leucine biosynthesis, 2-oxoisovalerate => 2-oxoisocaproate (M00432)
- Siroheme biosynthesis, glutamyl-tRNA => siroheme (M00846)

Related pathways
- Glycolysis / Gluconeogenesis; Citrate cycle (TCA cycle); Pentose phosphate pathway; Ascorbate and aldarate metabolism; Steroid biosynthesis; Ubiquinone and other terpenoid-quinone biosynthesis; Arginine biosynthesis; Purine metabolism; Alanine, aspartate and glutamate metabolism; Glycine, serine and threonine metabolism; Monobactam biosynthesis; Cysteine and methionine metabolism; Valine, leucine and isoleucine degradation; Valine, leucine and isoleucine biosynthesis; Lysine biosynthesis; Penicillin and cephalosporin biosynthesis; Carbapenem biosynthesis; Histidine metabolism; Tryptophan metabolism; Phenylalanine, tyrosine and tryptophan biosynthesis; Novobiocin biosynthesis; Phenazine biosynthesis; Phosphonate and phosphinate metabolism; Cyanoamino acid metabolism; Starch and sucrose metabolism; Streptomycin biosynthesis; Glycerophospholipid metabolism; alpha-Linolenic acid metabolism; Glyoxylate and dicarboxylate metabolism; Butanoate metabolism; Riboflavin metabolism; Pantothenate and CoA biosynthesis; Porphyrin metabolism; Terpenoid backbone biosynthesis; Sesquiterpenoid and triterpenoid biosynthesis; Biosynthesis of various plant secondary metabolites
